One subsystem of The Consensus Genome-Scale Metabolic Model of Yeast (hongzhonglu/AlphaGEM), a genome-scale metabolic model of Saccharomyces cerevisiae S288C: 60 reactions and 2 genes.

- 1-phosphatidyl-1D-myo-inositol (1-16:0, 2-16:1) [endoplasmic reticulum membrane] <-> 1-phosphatidyl-1D-myo-inositol (1-16:0, 2-16:1) [cell envelope]. 1-phosphatidyl-1D-myo-inositol (1-16:0, 2-16:1) transport, ER membrane-cell envelope, no gene assigned.
- 1-phosphatidyl-1D-myo-inositol (1-16:1, 2-16:1) [endoplasmic reticulum membrane] <-> 1-phosphatidyl-1D-myo-inositol (1-16:1, 2-16:1) [cell envelope]. 1-phosphatidyl-1D-myo-inositol (1-16:1, 2-16:1) transport, ER membrane-cell envelope, no gene assigned.
- 1-phosphatidyl-1D-myo-inositol (1-18:0, 2-16:1) [endoplasmic reticulum membrane] <-> 1-phosphatidyl-1D-myo-inositol (1-18:0, 2-16:1) [cell envelope]. 1-phosphatidyl-1D-myo-inositol (1-18:0, 2-16:1) transport, ER membrane-cell envelope, no gene assigned.
- 1-phosphatidyl-1D-myo-inositol (1-18:1, 2-16:1) [endoplasmic reticulum membrane] <-> 1-phosphatidyl-1D-myo-inositol (1-18:1, 2-16:1) [cell envelope]. 1-phosphatidyl-1D-myo-inositol (1-18:1, 2-16:1) transport, ER membrane-cell envelope, no gene assigned.
- 1-phosphatidyl-1D-myo-inositol (1-16:0, 2-18:1) [endoplasmic reticulum membrane] <-> 1-phosphatidyl-1D-myo-inositol (1-16:0, 2-18:1) [cell envelope]. 1-phosphatidyl-1D-myo-inositol (1-16:0, 2-18:1) transport, ER membrane-cell envelope, no gene assigned.
- 1-phosphatidyl-1D-myo-inositol (1-16:1, 2-18:1) [endoplasmic reticulum membrane] <-> 1-phosphatidyl-1D-myo-inositol (1-16:1, 2-18:1) [cell envelope]. 1-phosphatidyl-1D-myo-inositol (1-16:1, 2-18:1) transport, ER membrane-cell envelope, no gene assigned.
- 1-phosphatidyl-1D-myo-inositol (1-18:0, 2-18:1) [endoplasmic reticulum membrane] <-> 1-phosphatidyl-1D-myo-inositol (1-18:0, 2-18:1) [cell envelope]. 1-phosphatidyl-1D-myo-inositol (1-18:0, 2-18:1) transport, ER membrane-cell envelope, no gene assigned.
- 1-phosphatidyl-1D-myo-inositol (1-18:1, 2-18:1) [endoplasmic reticulum membrane] <-> 1-phosphatidyl-1D-myo-inositol (1-18:1, 2-18:1) [cell envelope]. 1-phosphatidyl-1D-myo-inositol (1-18:1, 2-18:1) transport, ER membrane-cell envelope, no gene assigned.
- phosphatidylcholine (1-16:0, 2-16:1) [endoplasmic reticulum membrane] <-> phosphatidylcholine (1-16:0, 2-16:1) [cell envelope]. phosphatidylcholine (1-16:0, 2-16:1) transport, ER membrane-cell envelope, no gene assigned.
- phosphatidylcholine (1-16:1, 2-16:1) [endoplasmic reticulum membrane] <-> phosphatidylcholine (1-16:1, 2-16:1) [cell envelope]. phosphatidylcholine (1-16:1, 2-16:1) transport, ER membrane-cell envelope, no gene assigned.
- phosphatidylcholine (1-18:0, 2-16:1) [endoplasmic reticulum membrane] <-> phosphatidylcholine (1-18:0, 2-16:1) [cell envelope]. phosphatidylcholine (1-18:0, 2-16:1) transport, ER membrane-cell envelope, no gene assigned.
- phosphatidylcholine (1-18:1, 2-16:1) [endoplasmic reticulum membrane] <-> phosphatidylcholine (1-18:1, 2-16:1) [cell envelope]. phosphatidylcholine (1-18:1, 2-16:1) transport, ER membrane-cell envelope, no gene assigned.
- phosphatidylcholine (1-16:0, 2-18:1) [endoplasmic reticulum membrane] <-> phosphatidylcholine (1-16:0, 2-18:1) [cell envelope]. phosphatidylcholine (1-16:0, 2-18:1) transport, ER membrane-cell envelope, no gene assigned.
- phosphatidylcholine (1-16:1, 2-18:1) [endoplasmic reticulum membrane] <-> phosphatidylcholine (1-16:1, 2-18:1) [cell envelope]. phosphatidylcholine (1-16:1, 2-18:1) transport, ER membrane-cell envelope, no gene assigned.
- phosphatidylcholine (1-18:0, 2-18:1) [endoplasmic reticulum membrane] <-> phosphatidylcholine (1-18:0, 2-18:1) [cell envelope]. phosphatidylcholine (1-18:0, 2-18:1) transport, ER membrane-cell envelope, no gene assigned.
- phosphatidylcholine (1-18:1, 2-18:1) [endoplasmic reticulum membrane] <-> phosphatidylcholine (1-18:1, 2-18:1) [cell envelope]. phosphatidylcholine (1-18:1, 2-18:1) transport, ER membrane-cell envelope, no gene assigned.
- phosphatidylethanolamine (1-16:0, 2-16:1) [endoplasmic reticulum membrane] <-> phosphatidylethanolamine (1-16:0, 2-16:1) [cell envelope]. phosphatidylethanolamine (1-16:0, 2-16:1) transport, ER membrane-cell envelope, encoded by DRS2.
- phosphatidylethanolamine (1-16:1, 2-16:1) [endoplasmic reticulum membrane] <-> phosphatidylethanolamine (1-16:1, 2-16:1) [cell envelope]. phosphatidylethanolamine (1-16:1, 2-16:1) transport, ER membrane-cell envelope, encoded by DRS2.
- phosphatidylethanolamine (1-18:0, 2-16:1) [endoplasmic reticulum membrane] <-> phosphatidylethanolamine (1-18:0, 2-16:1) [cell envelope]. phosphatidylethanolamine (1-18:0, 2-16:1) transport, ER membrane-cell envelope, encoded by DRS2.
- phosphatidylethanolamine (1-18:1, 2-16:1) [endoplasmic reticulum membrane] <-> phosphatidylethanolamine (1-18:1, 2-16:1) [cell envelope]. phosphatidylethanolamine (1-18:1, 2-16:1) transport, ER membrane-cell envelope, encoded by DRS2.
- phosphatidylethanolamine (1-16:0, 2-18:1) [endoplasmic reticulum membrane] <-> phosphatidylethanolamine (1-16:0, 2-18:1) [cell envelope]. phosphatidylethanolamine (1-16:0, 2-18:1) transport, ER membrane-cell envelope, encoded by DRS2.
- phosphatidylethanolamine (1-16:1, 2-18:1) [endoplasmic reticulum membrane] <-> phosphatidylethanolamine (1-16:1, 2-18:1) [cell envelope]. phosphatidylethanolamine (1-16:1, 2-18:1) transport, ER membrane-cell envelope, encoded by DRS2.
- phosphatidylethanolamine (1-18:0, 2-18:1) [endoplasmic reticulum membrane] <-> phosphatidylethanolamine (1-18:0, 2-18:1) [cell envelope]. phosphatidylethanolamine (1-18:0, 2-18:1) transport, ER membrane-cell envelope, encoded by DRS2.
- phosphatidylethanolamine (1-18:1, 2-18:1) [endoplasmic reticulum membrane] <-> phosphatidylethanolamine (1-18:1, 2-18:1) [cell envelope]. phosphatidylethanolamine (1-18:1, 2-18:1) transport, ER membrane-cell envelope, encoded by DRS2.
- phosphatidyl-L-serine (1-16:0, 2-16:1) [endoplasmic reticulum membrane] <-> phosphatidyl-L-serine (1-16:0, 2-16:1) [cell envelope]. phosphatidyl-L-serine (1-16:0, 2-16:1) transport, ER membrane-cell envelope, encoded by NEO1.
- phosphatidyl-L-serine (1-16:1, 2-16:1) [endoplasmic reticulum membrane] <-> phosphatidyl-L-serine (1-16:1, 2-16:1) [cell envelope]. phosphatidyl-L-serine (1-16:1, 2-16:1) transport, ER membrane-cell envelope, encoded by NEO1.
- phosphatidyl-L-serine (1-18:0, 2-16:1) [endoplasmic reticulum membrane] <-> phosphatidyl-L-serine (1-18:0, 2-16:1) [cell envelope]. phosphatidyl-L-serine (1-18:0, 2-16:1) transport, ER membrane-cell envelope, encoded by NEO1.
- phosphatidyl-L-serine (1-18:1, 2-16:1) [endoplasmic reticulum membrane] <-> phosphatidyl-L-serine (1-18:1, 2-16:1) [cell envelope]. phosphatidyl-L-serine (1-18:1, 2-16:1) transport, ER membrane-cell envelope, encoded by NEO1.
- phosphatidyl-L-serine (1-16:0, 2-18:1) [endoplasmic reticulum membrane] <-> phosphatidyl-L-serine (1-16:0, 2-18:1) [cell envelope]. phosphatidyl-L-serine (1-16:0, 2-18:1) transport, ER membrane-cell envelope, encoded by NEO1.
- phosphatidyl-L-serine (1-16:1, 2-18:1) [endoplasmic reticulum membrane] <-> phosphatidyl-L-serine (1-16:1, 2-18:1) [cell envelope]. phosphatidyl-L-serine (1-16:1, 2-18:1) transport, ER membrane-cell envelope, encoded by NEO1.
- phosphatidyl-L-serine (1-18:0, 2-18:1) [endoplasmic reticulum membrane] <-> phosphatidyl-L-serine (1-18:0, 2-18:1) [cell envelope]. phosphatidyl-L-serine (1-18:0, 2-18:1) transport, ER membrane-cell envelope, encoded by NEO1.
- phosphatidyl-L-serine (1-18:1, 2-18:1) [endoplasmic reticulum membrane] <-> phosphatidyl-L-serine (1-18:1, 2-18:1) [cell envelope]. phosphatidyl-L-serine (1-18:1, 2-18:1) transport, ER membrane-cell envelope, encoded by NEO1.
- lignoceric acid [cell envelope] <-> lignoceric acid [endoplasmic reticulum membrane]. lignoceric acid transport, cell envelope-ER membrane, no gene assigned.
- cerotic acid [cell envelope] <-> cerotic acid [endoplasmic reticulum membrane]. cerotic acid transport, cell envelope-ER membrane, no gene assigned.
- phosphatidate (1-16:0, 2-16:1) [cell envelope] <-> phosphatidate (1-16:0, 2-16:1) [endoplasmic reticulum membrane]. phosphatidate (1-16:0, 2-16:1) transport, cell envelope-ER membrane, no gene assigned.
- phosphatidate (1-16:1, 2-16:1) [cell envelope] <-> phosphatidate (1-16:1, 2-16:1) [endoplasmic reticulum membrane]. phosphatidate (1-16:1, 2-16:1) transport, cell envelope-ER membrane, no gene assigned.
- phosphatidate (1-18:0, 2-16:1) [cell envelope] <-> phosphatidate (1-18:0, 2-16:1) [endoplasmic reticulum membrane]. phosphatidate (1-18:0, 2-16:1) transport, cell envelope-ER membrane, no gene assigned.
- phosphatidate (1-18:1, 2-16:1) [cell envelope] <-> phosphatidate (1-18:1, 2-16:1) [endoplasmic reticulum membrane]. phosphatidate (1-18:1, 2-16:1) transport, cell envelope-ER membrane, no gene assigned.
- phosphatidate (1-16:0, 2-18:1) [cell envelope] <-> phosphatidate (1-16:0, 2-18:1) [endoplasmic reticulum membrane]. phosphatidate (1-16:0, 2-18:1) transport, cell envelope-ER membrane, no gene assigned.
- phosphatidate (1-16:1, 2-18:1) [cell envelope] <-> phosphatidate (1-16:1, 2-18:1) [endoplasmic reticulum membrane]. phosphatidate (1-16:1, 2-18:1) transport, cell envelope-ER membrane, no gene assigned.
- phosphatidate (1-18:0, 2-18:1) [cell envelope] <-> phosphatidate (1-18:0, 2-18:1) [endoplasmic reticulum membrane]. phosphatidate (1-18:0, 2-18:1) transport, cell envelope-ER membrane, no gene assigned.
- phosphatidate (1-18:1, 2-18:1) [cell envelope] <-> phosphatidate (1-18:1, 2-18:1) [endoplasmic reticulum membrane]. phosphatidate (1-18:1, 2-18:1) transport, cell envelope-ER membrane, no gene assigned.
- 1-phosphatidyl-1D-myo-inositol 4-phosphate (1-16:0, 2-16:1) [cell envelope] <-> 1-phosphatidyl-1D-myo-inositol 4-phosphate (1-16:0, 2-16:1) [endoplasmic reticulum membrane]. 1-phosphatidyl-1D-myo-inositol 4-phosphate (1-16:0, 2-16:1) transport, cell envelope-ER membrane, no gene assigned.
- 1-phosphatidyl-1D-myo-inositol 4-phosphate (1-16:1, 2-16:1) [cell envelope] <-> 1-phosphatidyl-1D-myo-inositol 4-phosphate (1-16:1, 2-16:1) [endoplasmic reticulum membrane]. 1-phosphatidyl-1D-myo-inositol 4-phosphate (1-16:1, 2-16:1) transport, cell envelope-ER membrane, no gene assigned.
- 1-phosphatidyl-1D-myo-inositol 4-phosphate (1-18:0, 2-16:1) [cell envelope] <-> 1-phosphatidyl-1D-myo-inositol 4-phosphate (1-18:0, 2-16:1) [endoplasmic reticulum membrane]. 1-phosphatidyl-1D-myo-inositol 4-phosphate (1-18:0, 2-16:1) transport, cell envelope-ER membrane, no gene assigned.
- 1-phosphatidyl-1D-myo-inositol 4-phosphate (1-18:1, 2-16:1) [cell envelope] <-> 1-phosphatidyl-1D-myo-inositol 4-phosphate (1-18:1, 2-16:1) [endoplasmic reticulum membrane]. 1-phosphatidyl-1D-myo-inositol 4-phosphate (1-18:1, 2-16:1) transport, cell envelope-ER membrane, no gene assigned.
- 1-phosphatidyl-1D-myo-inositol 4-phosphate (1-16:0, 2-18:1) [cell envelope] <-> 1-phosphatidyl-1D-myo-inositol 4-phosphate (1-16:0, 2-18:1) [endoplasmic reticulum membrane]. 1-phosphatidyl-1D-myo-inositol 4-phosphate (1-16:0, 2-18:1) transport, cell envelope-ER membrane, no gene assigned.
- 1-phosphatidyl-1D-myo-inositol 4-phosphate (1-16:1, 2-18:1) [cell envelope] <-> 1-phosphatidyl-1D-myo-inositol 4-phosphate (1-16:1, 2-18:1) [endoplasmic reticulum membrane]. 1-phosphatidyl-1D-myo-inositol 4-phosphate (1-16:1, 2-18:1) transport, cell envelope-ER membrane, no gene assigned.
- 1-phosphatidyl-1D-myo-inositol 4-phosphate (1-18:0, 2-18:1) [cell envelope] <-> 1-phosphatidyl-1D-myo-inositol 4-phosphate (1-18:0, 2-18:1) [endoplasmic reticulum membrane]. 1-phosphatidyl-1D-myo-inositol 4-phosphate (1-18:0, 2-18:1) transport, cell envelope-ER membrane, no gene assigned.
- 1-phosphatidyl-1D-myo-inositol 4-phosphate (1-18:1, 2-18:1) [cell envelope] <-> 1-phosphatidyl-1D-myo-inositol 4-phosphate (1-18:1, 2-18:1) [endoplasmic reticulum membrane]. 1-phosphatidyl-1D-myo-inositol 4-phosphate (1-18:1, 2-18:1) transport, cell envelope-ER membrane, no gene assigned.
- 1-phosphatidyl-1D-myo-inositol 4,5-bisphosphate (1-16:0, 2-16:1) [cell envelope] <-> 1-phosphatidyl-1D-myo-inositol 4,5-bisphosphate (1-16:0, 2-16:1) [endoplasmic reticulum membrane]. 1-phosphatidyl-1D-myo-inositol 4,5-bisphosphate (1-16:0, 2-16:1) transport, cell envelope-ER membrane, no gene assigned.
- 1-phosphatidyl-1D-myo-inositol 4,5-bisphosphate (1-16:1, 2-16:1) [cell envelope] <-> 1-phosphatidyl-1D-myo-inositol 4,5-bisphosphate (1-16:1, 2-16:1) [endoplasmic reticulum membrane]. 1-phosphatidyl-1D-myo-inositol 4,5-bisphosphate (1-16:1, 2-16:1) transport, cell envelope-ER membrane, no gene assigned.
- 1-phosphatidyl-1D-myo-inositol 4,5-bisphosphate (1-18:0, 2-16:1) [cell envelope] <-> 1-phosphatidyl-1D-myo-inositol 4,5-bisphosphate (1-18:0, 2-16:1) [endoplasmic reticulum membrane]. 1-phosphatidyl-1D-myo-inositol 4,5-bisphosphate (1-18:0, 2-16:1) transport, cell envelope-ER membrane, no gene assigned.
- 1-phosphatidyl-1D-myo-inositol 4,5-bisphosphate (1-18:1, 2-16:1) [cell envelope] <-> 1-phosphatidyl-1D-myo-inositol 4,5-bisphosphate (1-18:1, 2-16:1) [endoplasmic reticulum membrane]. 1-phosphatidyl-1D-myo-inositol 4,5-bisphosphate (1-18:1, 2-16:1) transport, cell envelope-ER membrane, no gene assigned.
- 1-phosphatidyl-1D-myo-inositol 4,5-bisphosphate (1-16:0, 2-18:1) [cell envelope] <-> 1-phosphatidyl-1D-myo-inositol 4,5-bisphosphate (1-16:0, 2-18:1) [endoplasmic reticulum membrane]. 1-phosphatidyl-1D-myo-inositol 4,5-bisphosphate (1-16:0, 2-18:1) transport, cell envelope-ER membrane, no gene assigned.
- 1-phosphatidyl-1D-myo-inositol 4,5-bisphosphate (1-16:1, 2-18:1) [cell envelope] <-> 1-phosphatidyl-1D-myo-inositol 4,5-bisphosphate (1-16:1, 2-18:1) [endoplasmic reticulum membrane]. 1-phosphatidyl-1D-myo-inositol 4,5-bisphosphate (1-16:1, 2-18:1) transport, cell envelope-ER membrane, no gene assigned.
- 1-phosphatidyl-1D-myo-inositol 4,5-bisphosphate (1-18:0, 2-18:1) [cell envelope] <-> 1-phosphatidyl-1D-myo-inositol 4,5-bisphosphate (1-18:0, 2-18:1) [endoplasmic reticulum membrane]. 1-phosphatidyl-1D-myo-inositol 4,5-bisphosphate (1-18:0, 2-18:1) transport, cell envelope-ER membrane, no gene assigned.
- 1-phosphatidyl-1D-myo-inositol 4,5-bisphosphate (1-18:1, 2-18:1) [cell envelope] <-> 1-phosphatidyl-1D-myo-inositol 4,5-bisphosphate (1-18:1, 2-18:1) [endoplasmic reticulum membrane]. 1-phosphatidyl-1D-myo-inositol 4,5-bisphosphate (1-18:1, 2-18:1) transport, cell envelope-ER membrane, no gene assigned.
- zymosteryl palmitoleate [endoplasmic reticulum membrane] <-> zymosteryl palmitoleate [cell envelope]. zymosteryl palmitoleate transport, ER membrane-cell envelope, no gene assigned.
- zymosteryl oleate [endoplasmic reticulum membrane] <-> zymosteryl oleate [cell envelope]. zymosteryl oleate transport, ER membrane-cell envelope, no gene assigned.

Genes: DRS2, NEO1

Subsystem: Transport [ce, erm]